Fructose and mannose metabolism in Alistipes shahii WAL 8301
Subsystem of Alistipes shahii WAL 8301 (Venkateshwaran-32/microbiome_butyrate_production_research-), a genome-scale metabolic model of Alistipes shahii WAL 8301. It holds 8 reactions and 9 genes.

1. D-Fructose 1-Phosphate D-Glyceraldehyde-3-Phosphate-Lyase, EC 4.1.2.13
   D-Fructose 1-phosphate <-> Dihydroxyacetone phosphate + D-Glyceraldehyde  (cytoplasm)
   Genes: g.3099.peg.2818

2. Hexokinase (D-Mannose:ATP), EC 2.7.1.1, 2.7.1.7
   ATP + D-Mannose -> ADP + H+ + D-Mannose 6-phosphate  (cytoplasm)

3. Mannose-6-Phosphate Isomerase, EC 5.3.1.8
   D-Mannose 6-phosphate <-> D-Fructose 6-phosphate  (cytoplasm)
   Genes: g.3099.peg.461 or g.3099.peg.1714

4. UTP:D-Fructose-6-Phosphate 1-Phosphotransferase
   D-Fructose 6-phosphate + UTP -> D-Fructose 1,6-bisphosphate + H+ + UDP  (cytoplasm)
   Genes: g.3099.peg.2068

5. Phosphomannomutase, EC 5.4.2.8
   D-Mannose 1-phosphate <-> D-Mannose 6-phosphate  (cytoplasm)
   Genes: g.3099.peg.1411

6. mannose-1-phosphate guanylyltransferase, EC 2.7.7.13
   GTP + H+ + D-Mannose 1-phosphate -> GDP-alpha-D-mannose(2-) + Diphosphate  (cytoplasm)
   Genes: g.3099.peg.757 or g.3099.peg.757

7. xylose isomerase, EC 5.3.1.5
   D-glucose <-> D-Fructose  (cytoplasm)
   Genes: g.3099.peg.2353

8. Hexokinase (D-Fructose:ATP), EC 2.7.1.1, 2.7.1.4
   ATP + D-Fructose -> ADP + D-Fructose 6-phosphate + H+  (cytoplasm)
   Genes: g.3099.peg.654 or g.3099.peg.255

Genes: g.3099.peg.2818, g.3099.peg.654, g.3099.peg.255, g.3099.peg.757, g.3099.peg.461, g.3099.peg.1714, g.3099.peg.1411, g.3099.peg.2353, g.3099.peg.2068